One subsystem of GCA_025147325.1 (dienerlab/2026_strain_course), a genome-scale metabolic model of an organism or community that the file does not name: 3 reactions and 3 genes.

reaction | equation | compartment | EC | gene rule | PMID
Acetyl-CoA:glycine C-acetyltransferase | Acetyl-CoA + Glycine ⇌ CoA + 2-Amino-acetoacetate | cytosol | 2.3.1.29 | CP102262_1_1941 or CP102262_1_2298 | -
Acetyl-CoA:glycine C-acetyltransferase | Acetyl-CoA + Glycine ⇌ CoA + L-2-Amino-acetoacetate | cytosol | 2.3.1.29 | CP102262_1_1941 or CP102262_1_2298 | -
L-Threonine:NAD+ oxidoreductase | NAD + L-Threonine → H+ + NADH + L-2-Amino-acetoacetate | cytosol | 1.1.1.103 | CP102262_1_1003 | -

Genes: CP102262_1_1941, CP102262_1_2298, CP102262_1_1003

Subsystem: L-threonine degradation II